One subsystem of Gut microbiome atlas model msp_0084, a genome-scale metabolic model of Prevotella sp. RUG457 & sp. RUG782 & sp. CAG:386 (metagenomic species pangenome msp_0084): 170 reactions.
The model file names no subsystems; reactions are grouped by the subsystem or pathway that their identifiers have in BiGG, VMH, KEGG or MetaCyc, so a group may be only a fragment of its pathway.

1. cytochrome-c peroxidase, EC 1.11.1.5
   2 Cytochrome c2+ [cytosol] + 2 H+ [extracellular] + H2O2 [extracellular] => 2 Cytochrome c3+ [cytosol] + 2 H2O [extracellular]

2. cytochrome-c oxidase (2 protons translocated), EC 1.9.3.1
   0.5 O2 [cytosol] + 4 H+ [cytosol] + 2 Cytochrome c2+ [cytosol] => H2O [cytosol] + 2 Cytochrome c3+ [cytosol] + 2 H+ [extracellularC]

3. t_Cl
   Cl- [boundary] <=> Cl- [cytosol]

4. t_Sulfate
   Sulfate [boundary] <=> Sulfate [cytosol]

5. t_Cu2+
   Cu2+ [boundary] <=> Cu2+ [cytosol]

6. t_Mg
   Mg [boundary] <=> Mg [cytosol]

7. t_Ca2+
   Ca2+ [boundary] <=> Ca2+ [cytosol]

8. t_NH3
   NH3 [boundary] <=> NH3 [cytosol]

9. t_H2O
   H2O [boundary] <=> H2O [cytosol]

10. t_Biomass
   Biomass [boundary] <=> Biomass [cytosol]

11. t_Butyrate
   Butyrate [boundary] <=> Butyrate [cytosol]

12. t_D-Lactate
   D-Lactate [boundary] <=> D-Lactate [cytosol]

13. t_Ethanol
   Ethanol [boundary] <=> Ethanol [cytosol]

14. t_Formate
   Formate [boundary] <=> Formate [cytosol]

15. t_H2
   H2 [boundary] <=> H2 [cytosol]

16. t_L-Lactate
   L-Lactate [boundary] <=> L-Lactate [cytosol]

17. t_Nitrite
   Nitrite [boundary] <=> Nitrite [cytosol]

18. t_Phosphate
   Phosphate [boundary] <=> Phosphate [cytosol]

19. t_Propionate
   Propionate [boundary] <=> Propionate [cytosol]

20. t_O2
   O2 [boundary] <=> O2 [cytosol]

21. t_D-Glucose
   D-Glucose [boundary] <=> D-Glucose [cytosol]

22. t_CO2
   CO2 [boundary] <=> CO2 [cytosol]

23. t_Acetate
   Acetate [boundary] <=> Acetate [cytosol]

24. t_Succinate
   Succinate [boundary] <=> Succinate [cytosol]

25. t_(S,S)-2,3-Butanediol
   (S,S)-2,3-Butanediol [boundary] <=> (S,S)-2,3-Butanediol [cytosol]

26. t_BDOH
   BDOH [boundary] <=> BDOH [cytosol]

27. t_H2S
   H2S [boundary] <=> H2S [cytosol]

28. t_Fe2
   Fe2+ [boundary] <=> Fe2+ [cytosol]

29. t_fe3
   fe3 [boundary] <=> fe3 [cytosol]

30. t_Acetaldehyde
   Acetaldehyde [boundary] <=> Acetaldehyde [cytosol]

31. t_Adenosine
   Adenosine [boundary] <=> Adenosine [cytosol]

32. t_AMP
   AMP [boundary] <=> AMP [cytosol]

33. t_Amylotriose
   Amylotriose [boundary] <=> Amylotriose [cytosol]

34. t_BIOT
   BIOT [boundary] <=> BIOT [cytosol]

35. t_Choline
   Choline [boundary] <=> Choline [cytosol]

36. t_Cytidine
   Cytidine [boundary] <=> Cytidine [cytosol]

37. t_Cytosine
   Cytosine [boundary] <=> Cytosine [cytosol]

38. t_DAlanine
   D-Alanine [boundary] <=> D-Alanine [cytosol]

39. t_Deoxyadenosine
   Deoxyadenosine [boundary] <=> Deoxyadenosine [cytosol]

40. t_Deoxycytidine
   Deoxycytidine [boundary] <=> Deoxycytidine [cytosol]

41. t_Deoxyguanosine
   Deoxyguanosine [boundary] <=> Deoxyguanosine [cytosol]

42. t_Deoxyinosine
   Deoxyinosine [boundary] <=> Deoxyinosine [cytosol]

43. t_Deoxyuridine
   Deoxyuridine [boundary] <=> Deoxyuridine [cytosol]

44. t_DRibose
   D-Ribose [boundary] <=> D-Ribose [cytosol]

45. t_DSerine
   D-Serine [boundary] <=> D-Serine [cytosol]

46. t_GLUM
   GLUM [boundary] <=> GLUM [cytosol]

47. t_Glycerol
   Glycerol [boundary] <=> Glycerol [cytosol]

48. t_GSH
   GSH [boundary] <=> GSH [cytosol]

49. t_Guanine
   Guanine [boundary] <=> Guanine [cytosol]

50. t_H2S2O3
   H2S2O3 [boundary] <=> H2S2O3 [cytosol]

51. t_Heme
   Heme [boundary] <=> Heme [cytosol]

52. t_Homocysteine
   Homocysteine [boundary] <=> Homocysteine [cytosol]

53. t_HYXN
   HYXN [boundary] <=> HYXN [cytosol]

54. t_Inosine
   Inosine [boundary] <=> Inosine [cytosol]

55. t_LACT
   LACT [boundary] <=> LACT [cytosol]

56. t_LAlanine
   L-Alanine [boundary] <=> L-Alanine [cytosol]

57. t_LArabinose
   L-Arabinose [boundary] <=> L-Arabinose [cytosol]

58. t_LArginine
   L-Arginine [boundary] <=> L-Arginine [cytosol]

59. t_LAsparagine
   L-Asparagine [boundary] <=> L-Asparagine [cytosol]

60. t_LAspartate
   L-Aspartate [boundary] <=> L-Aspartate [cytosol]

61. t_LCysteine
   L-Cysteine [boundary] <=> L-Cysteine [cytosol]

62. t_LGlutamate
   L-Glutamate [boundary] <=> L-Glutamate [cytosol]

63. t_LGlutamine
   L-Glutamine [boundary] <=> L-Glutamine [cytosol]

64. t_LHistidine
   L-Histidine [boundary] <=> L-Histidine [cytosol]

65. t_LInositol
   L-Inositol [boundary] <=> L-Inositol [cytosol]

66. t_LIsoleucine
   L-Isoleucine [boundary] <=> L-Isoleucine [cytosol]

67. t_LLeucine
   L-Leucine [boundary] <=> L-Leucine [cytosol]

68. t_LLysine
   L-Lysine [boundary] <=> L-Lysine [cytosol]

69. t_LMethionine
   L-Methionine [boundary] <=> L-Methionine [cytosol]

70. t_LPhenylalanine
   L-Phenylalanine [boundary] <=> L-Phenylalanine [cytosol]

71. t_LThreonine
   L-Threonine [boundary] <=> L-Threonine [cytosol]

72. t_LTryptophan
   L-Tryptophan [boundary] <=> L-Tryptophan [cytosol]

73. t_LTyrosine
   L-Tyrosine [boundary] <=> L-Tyrosine [cytosol]

74. t_LValine
   L-Valine [boundary] <=> L-Valine [cytosol]

75. t_Maltose
   Maltose [boundary] <=> Maltose [cytosol]

76. t_Niacin
   Niacin [boundary] <=> Niacin [cytosol]

77. t_Ornithine
   Ornithine [boundary] <=> Ornithine [cytosol]

78. t_PPi
   PPi [boundary] <=> PPi [cytosol]

79. t_Pyridoxol
   Pyridoxol [boundary] <=> Pyridoxol [cytosol]

80. t_XAN
   XAN [boundary] <=> XAN [cytosol]

81. t_(R)3Hydroxybutanoate
   (R)-3-Hydroxybutanoate [boundary] <=> (R)-3-Hydroxybutanoate [cytosol]

82. t_5Deoxyadenosine
   5'-Deoxyadenosine [boundary] <=> 5'-Deoxyadenosine [cytosol]

83. t_Acetoacetate
   Acetoacetate [boundary] <=> Acetoacetate [cytosol]

84. t_Calomide
   Calomide [boundary] <=> Calomide [cytosol]

85. t_Carnosine
   Carnosine [boundary] <=> Carnosine [cytosol]

86. t_Cbl
   Cbl [boundary] <=> Cbl [cytosol]

87. t_Citrate
   Citrate [boundary] <=> Citrate [cytosol]

88. t_CysGly
   Cys-Gly [boundary] <=> Cys-Gly [cytosol]

89. t_Dulcose
   Dulcose [boundary] <=> Dulcose [cytosol]

90. t_Glycine
   Glycine [boundary] <=> Glycine [cytosol]

91. t_Glycolaldehyde
   Glycolaldehyde [boundary] <=> Glycolaldehyde [cytosol]

92. t_LProline
   L-Proline [boundary] <=> L-Proline [cytosol]

93. t_Maltohexaose
   Maltohexaose [boundary] <=> Maltohexaose [cytosol]

94. t_Methanol
   Methanol [boundary] <=> Methanol [cytosol]

95. t_NAcetylDglucosamine
   N-Acetyl-D-glucosamine [boundary] <=> N-Acetyl-D-glucosamine [cytosol]

96. t_PM
   PM [boundary] <=> PM [cytosol]

97. t_Putrescine
   Putrescine [boundary] <=> Putrescine [cytosol]

98. t_Pyridoxal
   Pyridoxal [boundary] <=> Pyridoxal [cytosol]

99. t_Riboflavin
   Riboflavin [boundary] <=> Riboflavin [cytosol]

100. t_Salicin
   Salicin [boundary] <=> Salicin [cytosol]

101. t_Sorbitol
   Sorbitol [boundary] <=> Sorbitol [cytosol]

102. t_Spermidine
   Spermidine [boundary] <=> Spermidine [cytosol]

103. t_Sucrose
   Sucrose [boundary] <=> Sucrose [cytosol]

104. t_Taurine
   Taurine [boundary] <=> Taurine [cytosol]

105. t_Thiamin
   Thiamin [boundary] <=> Thiamin [cytosol]

106. t_Thyminose
   Thyminose [boundary] <=> Thyminose [cytosol]

107. t_TRHL
   TRHL [boundary] <=> TRHL [cytosol]

108. t_Uracil
   Uracil [boundary] <=> Uracil [cytosol]

109. t_Uridine
   Uridine [boundary] <=> Uridine [cytosol]

110. t_Ursin
   Ursin [boundary] <=> Ursin [cytosol]

111. t_Mn2+
   Mn2+ [boundary] <=> Mn2+ [cytosol]

112. t_Formaldehyde
   Formaldehyde [boundary] <=> Formaldehyde [cytosol]

113. t_Fumarate
   Fumarate [boundary] <=> Fumarate [cytosol]

114. t_Oxidized glutathione
   Oxidized glutathione [boundary] <=> Oxidized glutathione [cytosol]

115. t_Adenine
   Adenine [boundary] <=> Adenine [cytosol]

116. t_Nicotinamide
   Nicotinamide [boundary] <=> Nicotinamide [cytosol]

117. t_4-Hydroxybenzoate
   4-Hydroxybenzoate [boundary] <=> 4-Hydroxybenzoate [cytosol]

118. t_Co2+
   Co2+ [boundary] <=> Co2+ [cytosol]

119. t_D-Arabinose
   D-Arabinose [boundary] <=> D-Arabinose [cytosol]

120. t_D-Glutamate
   D-Glutamate [boundary] <=> D-Glutamate [cytosol]

121. t_Nitrate
   Nitrate [boundary] <=> Nitrate [cytosol]

122. t_Chorismate
   Chorismate [boundary] <=> Chorismate [cytosol]

123. t_Folate
   Folate [boundary] <=> Folate [cytosol]

124. t_N-Acetyl-D-mannosamine
   N-Acetyl-D-mannosamine [boundary] <=> N-Acetyl-D-mannosamine [cytosol]

125. t_Siroheme
   Siroheme [boundary] <=> Siroheme [cytosol]

126. t_Selenate
   Selenate [boundary] <=> Selenate [cytosol]

127. t_Menaquinone 7
   Menaquinone 7 [boundary] <=> Menaquinone 7 [cytosol]

128. NADH dehydrogenase (menaquinone-7 & 4 protons), EC 1.6.5.3
   NADH [cytosol] + 5 H+ [cytosol] + Menaquinone 7 [cytosol] => NAD [cytosol] + mql7 [cytosol] + 4 H+ [extracellularC]

129. NADH dehydrogenase (Menaquinone 7 & 2 protons)
   NADH [cytosol] + 3 H+ [cytosol] + Menaquinone 7 [cytosol] => NAD [cytosol] + mql7 [cytosol] + 2 H+ [extracellularC]

130. t_2-Demethylmenaquinone 8
   2-Demethylmenaquinone 8 [boundary] <=> 2-Demethylmenaquinone 8 [cytosol]

131. NADH dehydrogenase (demethylmenaquinone-8 & 3 protons) (periplasm), EC 1.6.5.3
   NADH [cytosol] + 2-Demethylmenaquinone 8 [cytosol] + H+ [extracellularC] => NAD [cytosol] + 2-Demethylmenaquinol 8 [cytosol]

132. NADH dehydrogenase (demethylmenaquinone-8 & 2.8 protons), EC 1.6.5.3
   NADH [cytosol] + 3.8 H+ [cytosol] + 2-Demethylmenaquinone 8 [cytosol] => NAD [cytosol] + 2-Demethylmenaquinol 8 [cytosol] + 2.8 H+ [extracellularC]

133. t_Menaquinone 8
   Menaquinone 8 [boundary] <=> Menaquinone 8 [cytosol]

134. NADH dehydrogenase (menaquinone-8 & 3 protons) (periplasm), EC 1.6.5.3
   NADH [cytosol] + 4 H+ [cytosol] + Menaquinone 8 [cytosol] => NAD [cytosol] + Menaquinol 8 [cytosol] + 3 H+ [extracellularC]

135. NADH dehydrogenase (menaquinone-8 & 2 protons), EC 1.6.5.3
   NADH [cytosol] + 3 H+ [cytosol] + Menaquinone 8 [cytosol] => NAD [cytosol] + Menaquinol 8 [cytosol] + 2 H+ [extracellularC]

136. t_Ubiquinone-8
   Ubiquinone-8 [boundary] <=> Ubiquinone-8 [cytosol]

137. t_2-Oxobutyrate
   2-Oxobutyrate [boundary] <=> 2-Oxobutyrate [cytosol]

138. t_3MOP
   3MOP [boundary] <=> 3MOP [cytosol]

139. t_ABEE
   ABEE [boundary] <=> ABEE [cytosol]

140. t_Neu5Ac
   Neu5Ac [boundary] <=> Neu5Ac [cytosol]

141. t_Glycerol-3-phosphate
   Glycerol-3-phosphate [boundary] <=> Glycerol-3-phosphate [cytosol]

142. t_H+
   H+ [boundary] <=> H+ [cytosol]

143. t_indol
   indol [boundary] <=> indol [cytosol]

144. t_Nicotinamide ribonucleotide
   Nicotinamide ribonucleotide [boundary] <=> Nicotinamide ribonucleotide [cytosol]

145. t_PAN
   PAN [boundary] <=> PAN [cytosol]

146. t_Pyridoxal phosphate
   Pyridoxal phosphate [boundary] <=> Pyridoxal phosphate [cytosol]

147. t_Zn2+
   Zn2+ [boundary] <=> Zn2+ [cytosol]

148. t_1,2-Diacyl-sn-glycerol dioctadecanoyl
   1,2-Diacyl-sn-glycerol dioctadecanoyl [boundary] <=> 1,2-Diacyl-sn-glycerol dioctadecanoyl [cytosol]

149. t_meso-2,6-Diaminopimelate
   meso-2,6-Diaminopimelate [boundary] <=> meso-2,6-Diaminopimelate [cytosol]

150. t_L-Serine
   L-Serine [boundary] <=> L-Serine [cytosol]

151. t_D-Fructose
   D-Fructose [boundary] <=> D-Fructose [cytosol]

152. t_D-Mannose
   D-Mannose [boundary] <=> D-Mannose [cytosol]

153. t_D-Mannitol
   D-Mannitol [boundary] <=> D-Mannitol [cytosol]

154. t_L-Rhamnose
   L-Rhamnose [boundary] <=> L-Rhamnose [cytosol]

155. t_beta D-Galactose
   beta D-Galactose [boundary] <=> beta D-Galactose [cytosol]

156. t_L-Fucose
   L-Fucose [boundary] <=> L-Fucose [cytosol]

157. t_Arabinan
   Arabinan [boundary] <=> Arabinan [cytosol]

158. t_Starch
   Starch [boundary] <=> Starch [cytosol]

159. t_octanoate
   octanoate [boundary] <=> octanoate [cytosol]

160. t_Melibiose
   Melibiose [boundary] <=> Melibiose [cytosol]

161. t_Amylose
   Amylose [boundary] <=> Amylose [cytosol]

162. t_Raffinose_Melitose
   Melitose [boundary] <=> Melitose [cytosol]

163. t_Isovaleric_acid
   Isovaleric acid [boundary] <=> Isovaleric acid [cytosol]

164. t_H2O2
   H2O2 [boundary] <=> H2O2 [cytosol]

165. NADH dehydrogenase (ubiquinone-8 & 3 protons) (periplasm), EC 1.6.5.3
   NADH [cytosol] + 4 H+ [cytosol] + Ubiquinone-8 [cytosol] => NAD [cytosol] + Ubiquinol-8 [cytosol] + 3 H+ [extracellularC]

166. NADH:ubiquinone oxidoreductase, EC 1.6.5.3, 1.6.99.3
   QH2 [cytosol] => Q [cytosol] + 2 H+ [extracellularC]

167. NADH dehydrogenase (ubiquinone-8 & 4 protons), EC 1.6.5.3
   NADH [cytosol] + 5 H+ [cytosol] + Ubiquinone-8 [cytosol] => NAD [cytosol] + Ubiquinol-8 [cytosol] + 4 H+ [extracellularC]

168. NADH dehydrogenase (methylmenaquinone-7 & 4 protons), EC 1.6.5.3
   NADH [cytosol] + 5 H+ [cytosol] + methylmenaquinone 7 [cytosol] => NAD [cytosol] + methymenaquinol 7 [cytosol] + 4 H+ [extracellularC]

169. NADH dehydrogenase (ubiquinone-8 & 3.5 protons), EC 1.6.5.3
   NADH [cytosol] + 4.5 H+ [cytosol] + Ubiquinone-8 [cytosol] => NAD [cytosol] + Ubiquinol-8 [cytosol] + 3.5 H+ [extracellularC]

170. t_Sulfite
   Sulfite [boundary] <=> Sulfite [cytosol]

Subsystem: Transport